One subsystem of reduced_model_S20 (LewisLabUCSD/iCHO3K), a genome-scale metabolic model of an organism or community that the file does not name: 1302 reactions and 129 genes (part 3 of 7).

388. acyl-CoA thioesterase (C18:12)
   h2o + trans-octadec-2-enoyl-coa → H+ + CoA + elaidic acid  (cytosol)
   Genes: Acot7 or Acot11 or Acot13 or Acot12 or Them4

389. fatty-acid--CoA ligase
   atp c10h12n5o13p3 + CoA + elaidic acid → amp c10h12n5o7p + diphosphate + trans-octadec-2-enoyl-coa  (cytosol)
   Genes: Acsl1 or Acsl3 or Acsbg1 or Acsl4 or Acsl6 or LOC100772169 or Acsbg2 or Acsl5 or LOC100773414 or Slc27a3

390. carnitine O-palmitoyltransferase
   l-carnitine + trans-octadec-2-enoyl-coa ⇌ CoA + elaidic carnitine  (cytosol)
   Genes: Cpt1c or Cpt1b or Cpt1a

391. transport into the mitochondria (carnitine)
   elaidic carnitine [cytosol] → elaidic carnitine [mitochondrion]
   Genes: Slc25a20

392. carnitine fatty-acyl transferase (elaidic carnitine)
   CoA + elaidic carnitine → l-carnitine + trans-octadec-2-enoyl-coa  (mitochondrion)
   Genes: Cpt2

393. Beta oxidation fatty acid
   h2o + CoA + NAD+ + FAD + trans-octadec-2-enoyl-coa → acetyl-coa + H+ + NADH + FADH2 + 7e-hexadecenoyl coenzyme a  (mitochondrion)
   Genes: (Acadl or Acadvl) and Hadha and Hadhb

394. Beta oxidation fatty acid
   h2o + CoA + NAD+ + FAD + 7e-hexadecenoyl coenzyme a → acetyl-coa + H+ + NADH + FADH2 + (5E)-tetradecenoyl-CoA  (mitochondrion)
   Genes: (Acadvl or Acadl) and Hadha and Hadhb

395. Beta oxidation fatty acid
   h2o + CoA + NAD+ + FAD + (5E)-tetradecenoyl-CoA → acetyl-coa + H+ + NADH + FADH2 + (3e)c12:1 fatty acyl-coa, derived from c18:1  (mitochondrion)
   Genes: Acadl and Hadha and Hadhb

396. Beta oxidation fatty acid
   h2o + CoA + NAD+ + (3e)c12:1 fatty acyl-coa, derived from c18:1 → acetyl-coa + H+ + NADH + decanoyl-coa (n-c10:0coa)  (mitochondrion)
   Genes: (Eci1 or LOC100773350 or Eci2) and Hadha and Hadhb

397. Carnitine O-Palmitoyltransferase
   l-carnitine + 9e-octadecenoic acid ⇌ CoA + elaidic carnitine  (cytosol)
   Genes: Cpt1a or Cpt1c or Cpt1b

398. Long-Chain-Fatty-Acid Coenzyme A Ligase
   atp c10h12n5o13p3 + CoA + elaidic acid ⇌ amp c10h12n5o7p + diphosphate + 9e-octadecenoic acid  (cytosol)
   Genes: Acsl4 or Acsbg1 or Acsl3 or Acsbg2 or Slc27a2 or Acsl1 or Acsl6 or Acsl5

399. Palmitoyl Coenzyme A Hydrolase
   h2o + 9e-octadecenoic acid → H+ + CoA + elaidic acid  (cytosol)
   Genes: LOC100753222 or LOC100753824 or Acot7 or Baat or LOC100756541 or Them5 or Them4 or LOC100772859 or LOC100773433 or LOC118238884

400. acyl-CoA dehydrogenase (n-C18:0)
   FAD + stearoyl-coa (n-c18:0coa) → FADH2 + trans-octadec-2-enoyl-coa  (mitochondrion)
   Genes: Acadm or Acadl or Acadvl or Acad9

401. mitochondrial acyl-CoA thioesterase (C18:0), EC 3.1.2.2
   h2o + stearoyl-coa (n-c18:0coa) → CoA + H+ + octadecanoate (n-c18:0)  (mitochondrion)
   Genes: Acot7 or Acot12 or Acot9 or Acot13

402. acyl-CoA dehydrogenase (n-C20:0)
   FAD + arachidyl coenzyme a → FADH2 + trans-2-icosenoyl-CoA(4-)  (mitochondrion)
   Genes: Acadm or Acadl or Acadvl or Acad9

403. 3-hydroxyacyl-CoA dehydratase (n-C20:0)
   h2o + trans-2-icosenoyl-CoA(4-) ⇌ 3-hydroxyeicosanoyl-coa (4-)  (mitochondrion)
   Genes: Hadha

404. 3-hydroxyacyl-CoA dehydrogenase (n-C20:0)
   NAD+ + 3-hydroxyeicosanoyl-coa (4-) → H+ + NADH + 3-oxoicosanoyl-coa(4-)  (mitochondrion)
   Genes: Hadha or Hadh

405. acetyl-CoA C-acyltransferase (n-C20:0)
   CoA + 3-oxoicosanoyl-coa(4-) → acetyl-coa + stearoyl-coa (n-c18:0coa)  (mitochondrion)
   Genes: Acaa2 or Hadhb

406. RE0577
   h2o + arachidyl coenzyme a ⇌ CoA + H+ + arachidate  (mitochondrion)
   Genes: LOC100772859 or Acot7

407. Production of Dodecanoylcarnitine
   l-carnitine + dodecanoyl-coa (n-c12:0coa) ⇌ CoA + Lauroylcarnitine  (cytosol)
   Genes: Cpt1a or Cpt1b or Cpt1c

408. Carnitine O-Palmitoyltransferase
   CoA + Lauroylcarnitine ⇌ l-carnitine + dodecanoyl-coa (n-c12:0coa)  (cytosol)
   Genes: Cpt1a or Cpt1c or Cpt1b

409. production of Palmitoylcarnitine, EC 2.3.1.21
   l-carnitine + palmitoyl-coa (n-c16:0coa) ⇌ CoA + L-Palmitoylcarnitine  (cytosol)
   Genes: Cpt1c or Cpt1b or Cpt1a

410. C160 transport into the mitochondria
   L-Palmitoylcarnitine [cytosol] → L-Palmitoylcarnitine [mitochondrion]
   Genes: Slc25a20

411. Palmitoyl-CoA:L-carnitine O-palmitoyltransferase Fatty acid metabolism EC:2.3.1.21
   l-carnitine + hexadec-2-enoyl-CoA ⇌ CoA + Hexadecenoyl carnitine  (cytosol)
   Genes: Cpt1c or Cpt1b or Cpt1a

412. C161 transport into the mitochondria
   Hexadecenoyl carnitine [cytosol] → Hexadecenoyl carnitine [mitochondrion]
   Genes: Slc25a20

413. transport of Hexadecenoyl-CoA into mitochondrial matrix
   CoA + Hexadecenoyl carnitine → l-carnitine + hexadec-2-enoyl-CoA  (mitochondrion)
   Genes: Cpt2

414. carnitine O-palmitoyltransferase
   l-carnitine + trans-hexadec-2-enoyl-coa ⇌ CoA + trans-hexadec-2-enoyl carnitine  (cytosol)
   Genes: Cpt1c or Cpt1b or Cpt1a

415. C161 transport into the mitochondria
   trans-hexadec-2-enoyl carnitine [cytosol] → trans-hexadec-2-enoyl carnitine [mitochondrion]
   Genes: Slc25a20

416. C161 transport into the mitochondria
   CoA + trans-hexadec-2-enoyl carnitine → l-carnitine + trans-hexadec-2-enoyl-coa  (mitochondrion)
   Genes: Cpt2

417. Carnitine O-Palmitoyltransferase
   l-carnitine + 7z-hexadecenoyl coenzyme a ⇌ CoA + trans-hexadec-2-enoyl carnitine  (cytosol)
   Genes: Cpt1a or Cpt1c or Cpt1b

418. production of stearoylcarnitine
   l-carnitine + stearoyl-coa (n-c18:0coa) ⇌ CoA + stearoylcarnitine  (cytosol)
   Genes: Cpt1c or Cpt1b or Cpt1a

419. C180 transport into the mitochondria
   stearoylcarnitine [cytosol] → stearoylcarnitine [mitochondrion]
   Genes: Slc25a20

420. carnitine O-stearoyl transferase
   CoA + stearoylcarnitine → l-carnitine + stearoyl-coa (n-c18:0coa)  (mitochondrion)
   Genes: Cpt2

421. transport of Octadecenoyl-CoA into mitochondrial matrix
   l-carnitine + octadecenoyl-coa (n-c18:1coa) ⇌ CoA + octadecenoyl carnitine  (cytosol)
   Genes: Cpt1c or Cpt1b or Cpt1a

422. C181 transport into the mitochondria
   octadecenoyl carnitine [cytosol] → octadecenoyl carnitine [mitochondrion]
   Genes: Slc25a20

423. transport of Octadecenoyl-CoA into mitochondrial matrix
   CoA + octadecenoyl carnitine → l-carnitine + octadecenoyl-coa (n-c18:1coa)  (mitochondrion)
   Genes: Cpt2

424. Beta oxidation fatty acid
   h2o + CoA + NAD+ + FAD + octadecenoyl-coa (n-c18:1coa) → acetyl-coa + H+ + NADH + FADH2 + 7z-hexadecenoyl coenzyme a  (mitochondrion)
   Genes: (Acadl or Acadvl) and Hadha and Hadhb

425. Long-Chain-Acyl Coenzyme A Dehydrogenase
   FAD + octadecenoyl-coa (n-c18:1coa) → FADH2 + (2E,9Z)-octadecadienoyl-CoA(4-)  (mitochondrion)
   Genes: Acadl or Acad9

426. Carnitine O-Palmitoyltransferase
   l-carnitine + 13z-octadecenoyl coenzyme a ⇌ CoA + octadecenoyl carnitine  (cytosol)
   Genes: Cpt1a or Cpt1c or Cpt1b

427. carnitine C20:4 transferase
   c20:4-coa + l-carnitine ⇌ CoA + c20:4 carnitine  (cytosol)
   Genes: Cpt1c or Cpt1b or Cpt1a

428. arachidonic acid transport into the mitochondria
   c20:4 carnitine [cytosol] → c20:4 carnitine [mitochondrion]
   Genes: Slc25a20

429. arachidonic acid transport into the mitochondria
   CoA + c20:4 carnitine → c20:4-coa + l-carnitine  (mitochondrion)
   Genes: Cpt2

430. carnitine C22:6 transferase
   cervonyl coenzyme a + l-carnitine ⇌ CoA + cervonyl carnitine  (cytosol)
   Genes: Cpt1c or Cpt1b or Cpt1a

431. C226 transport into the mitochondria
   cervonyl carnitine [cytosol] → cervonyl carnitine [mitochondrion]
   Genes: Slc25a20

432. C226 transport into the mitochondria
   CoA + cervonyl carnitine → l-carnitine + cervonyl coenzyme a  (mitochondrion)
   Genes: Cpt2

433. acyl-CoA dehydrogenase (n-3,C22:6)
   FAD + cervonyl coenzyme a → FADH2 + (2E,4Z,7Z,10Z,13Z,16Z,19Z)-docosaheptaenoyl-coenzyme A  (mitochondrion)
   Genes: Acadvl

434. 3-hydroxyacyl-CoA dehydratase (n-3,C22:6)
   h2o + (2E,4Z,7Z,10Z,13Z,16Z,19Z)-docosaheptaenoyl-coenzyme A ⇌ 3(s)-hydroxy-docosa-7,10,13,16-all-cis-tetraenoyl-coa  (mitochondrion)
   Genes: Hadha

435. 3-hydroxyacyl-CoA dehydrogenase (n-3,C22:6)
   NAD+ + 3(s)-hydroxy-docosa-7,10,13,16-all-cis-tetraenoyl-coa → H+ + NADH + (7Z,10Z,13Z,16Z)-3-oxodocosatetraenoyl-CoA(4-)  (mitochondrion)
   Genes: Hadha

436. acetyl-CoA C-acyltransferase (n-3,C22:6)
   CoA + (7Z,10Z,13Z,16Z)-3-oxodocosatetraenoyl-CoA(4-) → acetyl-coa + timnodonyl coenzyme a  (mitochondrion)
   Genes: Acaa2 or Hadhb

437. acyl-coenzyme A thioesterase (n-C22:6CoA)
   h2o + cervonyl coenzyme a → CoA + H+ + cervonic acid, c22:6 n-3  (mitochondrion)
   Genes: Acot7 or Acot11 or Acot13 or Acot12 or Them4

438. Beta Oxidation of Long Chain Fatty Acid
   10 h2o + 10 CoA + 10 NAD+ + 4 FAD + cervonyl coenzyme a → 11 acetyl-coa + 10 H+ + 10 NADH + 4 FADH2  (mitochondrion)
   Genes: Acads or Acadm

439. Fatty Acid Beta Oxidation (C22:6->C22:7), Mitochondrial
   FAD + cervonyl coenzyme a → FADH2 + 2,4,7,10,13,16,19-docosaheptenoyl coenzyme a  (mitochondrion)
   Genes: Acadvl

440. Fatty Acid Beta Oxidation (C22:7->C22:6), Mitochondrial
   H+ + NADPH + 2,4,7,10,13,16,19-docosaheptenoyl coenzyme a → NADP+ + 3,7,10,13,16,19-docosahexenoyl coenzyme a  (mitochondrion)
   Genes: Decr1

441. Isomerization (C22:6), Mitochondrial
   3,7,10,13,16,19-docosahexenoyl coenzyme a → (2E,7Z,10Z,13Z,16Z,19Z)-docosahexaenoyl-coenzyme A  (mitochondrion)
   Genes: Eci1

442. Fatty Acid Beta Oxidation (C22:6->C20:5), Mitochondrial
   h2o + CoA + NAD+ + (2E,7Z,10Z,13Z,16Z,19Z)-docosahexaenoyl-coenzyme A → acetyl-coa + H+ + NADH + (5Z,8Z,11Z,14Z,17Z)-icosapentaenoyl-CoA(4-)  (mitochondrion)
   Genes: Acadvl and Hadha and Hadhb

443. Hydrolysis of 5, 8, 11, 14, 17-Eicosapentenoylcoa to 5, 8, 11, 14, 17-Eicosapentenoic Acid
   h2o + (5Z,8Z,11Z,14Z,17Z)-icosapentaenoyl-CoA(4-) → CoA + H+ + 5,8,11,14,17-eicosapentenoic acid  (mitochondrion)
   Genes: LOC100753522 or Acot7 or LOC100761464 or Acot13

444. Fatty Acid Beta Oxidation (C20:5->C18:5), Mitochondrial
   h2o + CoA + NAD+ + FAD + (5Z,8Z,11Z,14Z,17Z)-icosapentaenoyl-CoA(4-) → acetyl-coa + H+ + NADH + FADH2 + (3z,6z,9z,12z,15z)-octadecapentaenoyl-coa (c18:5 fatty acyl-coa, derived from c20:5)  (mitochondrion)
   Genes: Acadvl and Hadha and Hadhb

445. carnitine O-palmitoyltransferase
   l-carnitine + clupanodonyl coa ⇌ CoA + clupanodonyl carnitine  (cytosol)
   Genes: Cpt1c or Cpt1b or Cpt1a

446. transport into the mitochondria (carnitine)
   clupanodonyl carnitine [cytosol] → clupanodonyl carnitine [mitochondrion]
   Genes: Slc25a20

447. carnitine transferase
   CoA + clupanodonyl carnitine → l-carnitine + clupanodonyl coa  (mitochondrion)
   Genes: Cpt2

448. acyl-CoA dehydrogenase (n-3,C22:5)
   FAD + clupanodonyl coa → FADH2 + 2-trans-7,10,13,16,19-all-cis-docosahexaenoyl-coa  (mitochondrion)
   Genes: Acadvl

449. 3-hydroxyacyl-CoA dehydratase (n-3,C22:5)
   h2o + 2-trans-7,10,13,16,19-all-cis-docosahexaenoyl-coa ⇌ 3(s)-hydroxy-docosa-7,10,13,16,19-all-cis-pentaenoyl-coa  (mitochondrion)
   Genes: Hadha

450. 3-hydroxyacyl-CoA dehydrogenase (n-3,C22:5)
   NAD+ + 3(s)-hydroxy-docosa-7,10,13,16,19-all-cis-pentaenoyl-coa → H+ + NADH + 3-oxo-docosa-7,10,13,16,19-all-cis-pentaenoyl-coa  (mitochondrion)
   Genes: Hadha

451. acetyl-CoA C-acyltransferase (n-3,C22:5)
   CoA + 3-oxo-docosa-7,10,13,16,19-all-cis-pentaenoyl-coa → acetyl-coa + timnodonyl coenzyme a  (mitochondrion)
   Genes: Acaa2 or Hadhb

452. Enoyl Coenzyme A Hydratase
   10 h2o + 10 CoA + 10 NAD+ + 5 FAD + clupanodonyl coa → 11 acetyl-coa + 10 H+ + 10 NADH + 5 FADH2  (mitochondrion)
   Genes: Hsd17b10 or Acadvl or Acadl or Acadm or Echs1 or Hadhb or Acaa2 or Acad9

453. carnitine O-palmitoyltransferase
   l-carnitine + dihomo-gamma-linolenyl coenzyme a ⇌ CoA + O-dihomo-gamma-linolenyl-L-carnitine  (cytosol)
   Genes: Cpt1c or Cpt1b or Cpt1a

454. transport into the mitochondria (carnitine)
   O-dihomo-gamma-linolenyl-L-carnitine [cytosol] → O-dihomo-gamma-linolenyl-L-carnitine [mitochondrion]
   Genes: Slc25a20

455. carnitine fatty-acyl transferase (Dihomo-gamma-linolenyl carnitine)
   CoA + O-dihomo-gamma-linolenyl-L-carnitine → l-carnitine + dihomo-gamma-linolenyl coenzyme a  (mitochondrion)
   Genes: Cpt2

456. Beta oxidation of fatty acid
   h2o + CoA + NAD+ + FAD + dihomo-gamma-linolenyl coenzyme a → acetyl-coa + H+ + NADH + FADH2 + gamma-linolenoyl-coa  (mitochondrion)
   Genes: (Acadvl or Acadl) and Hadha and Hadhb

457. acyl-CoA dehydrogenase (n-6,C20:3)
   FAD + dihomo-gamma-linolenyl coenzyme a → FADH2 + (2E,8Z,11Z,14Z)-icosatetraenoyl-CoA(4-)  (mitochondrion)
   Genes: Acadl or Acadvl or Acad9

458. carnitine O-palmitoyltransferase
   l-carnitine + 4,8 dimethylnonanoyl-coa ⇌ CoA + 4,8 dimethylnonanoyl carnitine  (cytosol)
   Genes: Cpt1c or Cpt1b or Cpt1a

459. 4,8 dimethylnonanoyl crn transport
   4,8 dimethylnonanoyl carnitine [cytosol] → 4,8 dimethylnonanoyl carnitine [mitochondrion]
   Genes: Slc25a20

460. carnitine fatty-acyl transferase (4,8 dimethylnonanoyl carnitine)
   CoA + 4,8 dimethylnonanoyl carnitine → l-carnitine + 4,8 dimethylnonanoyl-coa  (mitochondrion)
   Genes: Cpt2

461. alpha-Methylacyl-CoA racemase (dimethyl-nonanoyl-CoA)
   4,8 dimethylnonanoyl-coa ⇌ 4(s),8-dimethyl-nonanoyl-coa  (mitochondrion)
   Genes: LOC100758278

462. acyl-CoA dehydrogenase (dimethyl-nonanoyl-CoA)
   FAD + 4(s),8-dimethyl-nonanoyl-coa → FADH2 + 4(r),8-dimethyl-trans-2-nonenoyl coenzyme a  (mitochondrion)
   Genes: Acadl or Acadvl or Acad9

463. 3-hydroxyacyl-CoA dehydratase (dimethyl-nonanoyl-CoA)
   h2o + 4(r),8-dimethyl-trans-2-nonenoyl coenzyme a ⇌ 3(s)-hydroxy-4(r),8-dimethyl-nonanoyl-coa  (mitochondrion)
   Genes: Hadha

464. 3-hydroxyacyl-CoA dehydrogenase (dimethyl-nonanoyl-CoA)
   NAD+ + 3(s)-hydroxy-4(r),8-dimethyl-nonanoyl-coa → H+ + NADH + 3-oxo-4(r),8-dimethyl-nonanoyl-coa  (mitochondrion)
   Genes: Hadha

465. acetyl-CoA C-acyltransferase (dimethyl-nonanoyl-CoA)
   CoA + 3-oxo-4(r),8-dimethyl-nonanoyl-coa → acetyl-coa + 2,6 dimethylheptanoyl-coa  (mitochondrion)
   Genes: Acaa2 or Hadhb

466. alpha-Methylacyl-CoA racemase (dimethyl-heptanoyl-CoA)
   2,6 dimethylheptanoyl-coa ⇌ 2(s),6-dimethyl-heptanoyl-coa  (mitochondrion)
   Genes: LOC100758278

467. acyl-CoA dehydrogenase (dimethyl-heptanoyl-CoA)
   FAD + 2(s),6-dimethyl-heptanoyl-coa → FADH2 + 2,6-dimethyl-trans-2-heptenoyl coenzyme a  (mitochondrion)
   Genes: Acadl or Acadvl or Acad9

468. 3-hydroxyacyl-CoA dehydratase (dimethyl-heptanoyl-CoA)
   h2o + 2,6-dimethyl-trans-2-heptenoyl coenzyme a ⇌ 3(s)-hydroxy-2(s),6-dimethyl-heptanoyl-coa  (mitochondrion)
   Genes: Hadha

469. 3-hydroxyacyl-CoA dehydrogenase (dimethyl-heptanoyl-CoA)
   NAD+ + 3(s)-hydroxy-2(s),6-dimethyl-heptanoyl-coa → H+ + NADH + 3-oxo-(2s)-methylisocapryloyl-coa  (mitochondrion)
   Genes: Hadha

470. acetyl-CoA C-acyltransferase (dimethyl-heptanoyl-CoA)
   CoA + 3-oxo-(2s)-methylisocapryloyl-coa → propanoyl-coa + 4-methyl-pentanoyl-coa  (mitochondrion)
   Genes: Scp2 or Scp2d1

471. acyl-CoA dehydrogenase (methyl-pentanoyl-CoA)
   FAD + 4-methyl-pentanoyl-coa → FADH2 + 4-methyl-trans-2-pentenoyl coenzyme a  (mitochondrion)
   Genes: Acadl or Acadvl or Acad9

472. 3-hydroxyacyl-CoA dehydratase (methyl-pentanoyl-CoA)
   h2o + 4-methyl-trans-2-pentenoyl coenzyme a ⇌ 3(s)-hydroxy-4-methyl-pentanoyl-coa  (mitochondrion)
   Genes: Hadha

473. 3-hydroxyacyl-CoA dehydrogenase (methyl-pentanoyl-CoA)
   NAD+ + 3(s)-hydroxy-4-methyl-pentanoyl-coa → H+ + NADH + 3-oxo-4-methyl-pentanoyl-coa  (mitochondrion)
   Genes: Hadha

474. acetyl-CoA C-acyltransferase (methyl-pentanoyl-CoA)
   CoA + 3-oxo-4-methyl-pentanoyl-coa → acetyl-coa + isobutyryl-coa  (mitochondrion)
   Genes: Acaa2 or Hadhb

475. RE3186M
   FAD + 4-methyl-pentanoyl coenzyme a ⇌ FADH2 + 4-methyl-trans-2-pentenoyl coenzyme a  (mitochondrion)
   Genes: Acadm or Acadl or Acadsb or Acad11

476. Enoyl Coenzyme A Hydratase
   h2o + 4-methyl-trans-2-pentenoyl coenzyme a ⇌ 3(s)-hydroxy-4-methyl-pentanoyl coenzyme a  (mitochondrion)
   Genes: Echs1 or Hadha or Ehhadh

477. 3-Hydroxyacyl Coenzyme A Dehydrogenase
   NAD+ + 3(s)-hydroxy-4-methyl-pentanoyl coenzyme a ⇌ H+ + NADH + 3-oxo-4-methyl-pentanoyl coenzyme a  (mitochondrion)
   Genes: Hadha or Ehhadh or Hadh or Hsd17b10 or Hadhb

478. Acetyl Coenzyme A C-Acyltransferase
   CoA + 3-oxo-(2s)-methylisocapryloyl coenzyme a ⇌ propanoyl-coa + 4-methyl-pentanoyl coenzyme a  (mitochondrion)
   Genes: Scp2

479. RE3185M
   FAD + 2(s),6-dimethyl-heptanoyl coenzyme a ⇌ FADH2 + 2,6-dimethyl-trans-2-heptenoyl coenzyme a  (mitochondrion)
   Genes: Acadm or Acadl or Acadsb or Acad11

480. Enoyl Coenzyme A Hydratase
   h2o + 2,6-dimethyl-trans-2-heptenoyl coenzyme a ⇌ 3(s)-hydroxy-2(s),6-dimethyl-heptanoyl coenzyme a  (mitochondrion)
   Genes: Echs1 or Hadha or Ehhadh

481. 3-Hydroxyacyl Coenzyme A Dehydrogenase
   NAD+ + 3(s)-hydroxy-2(s),6-dimethyl-heptanoyl coenzyme a ⇌ H+ + NADH + 3-oxo-(2s)-methylisocapryloyl coenzyme a  (mitochondrion)
   Genes: Hadha or Ehhadh or Hadh or Hsd17b10 or Hadhb

482. 3-Hydroxyacyl Coenzyme A Dehydrogenase
   NAD+ + 3(s)-hydroxy-4(r),8-dimethyl-nonanoyl coenzyme a ⇌ H+ + NADH + 3-oxo-4(r),8-dimethyl-nonanoyl-coa  (mitochondrion)
   Genes: Hadha or Ehhadh or Hadh or Hsd17b10 or Hadhb

483. RE3184M
   FAD + 4,8 dimethylnonanoyl-coa ⇌ FADH2 + 4(r),8-dimethyl-trans-2-nonenoyl coenzyme a  (mitochondrion)
   Genes: Acadm or Acadl or Acadsb or Acad11

484. Enoyl Coenzyme A Hydratase
   h2o + 4(r),8-dimethyl-trans-2-nonenoyl coenzyme a ⇌ 3(s)-hydroxy-4(r),8-dimethyl-nonanoyl coenzyme a  (mitochondrion)
   Genes: Echs1 or Hadha or Ehhadh

485. Beta oxidation of long chain fatty acid
   h2o + CoA + NAD+ + FAD + 4,8 dimethylnonanoyl-coa → acetyl-coa + H+ + NADH + FADH2 + 2,6 dimethylheptanoyl-coa  (mitochondrion)
   Genes: Acadm or Acadl or (Acadvl and Hadha and Hadhb and Decr1 and Eci1) or LOC100773350 or Eci2

486. Medium-Chain Acyl Coenzyme A Dehydrogenase
   FAD + 4,8 dimethylnonanoyl-coa → 2 H+ + FADH2 + 4(r),8-dimethyl-trans-2-nonenoyl coenzyme a  (mitochondrion)
   Genes: Acadl or Acadm

487. carnitine O-palmitoyltransferase
   l-carnitine + eicosatetranoyl coenzyme a ⇌ CoA + eicosatetranoyl carnitine  (cytosol)
   Genes: Cpt1c or Cpt1b or Cpt1a

488. transport into the mitochondria (carnitine)
   eicosatetranoyl carnitine [cytosol] → eicosatetranoyl carnitine [mitochondrion]
   Genes: Slc25a20

489. carnitine fatty-acyl transferase (eicosatetranoyl carnitine)
   CoA + eicosatetranoyl carnitine → l-carnitine + eicosatetranoyl coenzyme a  (mitochondrion)
   Genes: Cpt2

490. acyl-CoA dehydrogenase (n-3,C20:4)
   FAD + eicosatetranoyl coenzyme a → FADH2 + eicosa-2e,8z,11z,14z,17z-pentaenoyl-coa  (mitochondrion)
   Genes: Acadvl

491. 3-hydroxyacyl-CoA dehydratase (n-3,C20:4)
   h2o + eicosa-2e,8z,11z,14z,17z-pentaenoyl-coa ⇌ 3(s)-hydroxy-all-cis-8,11,14,17-eicosatetraenoyl-coa  (mitochondrion)
   Genes: Hadha

492. 3-hydroxyacyl-CoA dehydrogenase (n-3,C20:4)
   NAD+ + 3(s)-hydroxy-all-cis-8,11,14,17-eicosatetraenoyl-coa → H+ + NADH + 3-oxo-eicosa-8,11,14,17-all-cis-tetraenoyl-coa  (mitochondrion)
   Genes: Hadha

493. acetyl-CoA C-acyltransferase (n-3,C20:4)
   CoA + 3-oxo-eicosa-8,11,14,17-all-cis-tetraenoyl-coa → acetyl-coa + stearidonyl coenzyme a  (mitochondrion)
   Genes: Acaa2 or Hadhb

494. Beta Oxidation Fatty Acid
   h2o + CoA + NAD+ + FAD + eicosatetranoyl coenzyme a → acetyl-coa + H+ + NADH + FADH2 + stearidonyl coenzyme a  (mitochondrion)
   Genes: (Acadvl or Acadl) and Hadha and Hadhb

495. Enoyl Coenzyme A Hydratase
   9 h2o + 9 CoA + 9 NAD+ + 5 FAD + eicosatetranoyl coenzyme a → 10 acetyl-coa + 9 H+ + 9 NADH + 5 FADH2  (mitochondrion)
   Genes: Hsd17b10 or Acadvl or Acadl or Acadm or Echs1 or Hadhb or Acaa2 or Acad9

496. Succ->C4Dcc
   l-carnitine + succinyl coenzyme a ⇌ CoA + succinyl carnitine  (cytosol)
   Genes: Cpt1a or Cpt1b or Cpt1c

497. carnitine O-palmitoyltransferase
   l-carnitine + hexacosanoyl coa n c260coa c47h82n7o17p3s ⇌ CoA + hexacosanoyl carnitine  (cytosol)
   Genes: Cpt1c or Cpt1b or Cpt1a

498. transport into the mitochondria (carnitine)
   hexacosanoyl carnitine [cytosol] → hexacosanoyl carnitine [mitochondrion]
   Genes: Slc25a20

499. carnitine transferase
   CoA + hexacosanoyl carnitine → l-carnitine + hexacosanoyl-coa (n-c26:0coa)  (mitochondrion)
   Genes: Cpt2

500. Carnitine O-Palmitoyltransferase
   CoA + tridecanoylcarnitine ⇌ l-carnitine + tridecanoyl coenzyme a  (cytosol)
   Genes: Cpt1a or Cpt1c or Cpt1b

501. Carnitine O-Palmitoyltransferase
   l-carnitine + cis-7-tetradecenoyl-CoA ⇌ CoA + tetradecenoylcarnitine(7)  (cytosol)
   Genes: Cpt1a or Cpt1c or Cpt1b

502. Carnitine O-Palmitoyltransferase
   l-carnitine + (5Z)-tetradecenoyl-CoA(4-) ⇌ CoA + tetradecenoylcarnitine(9)  (cytosol)
   Genes: Cpt1a or Cpt1c or Cpt1b

503. Carnitine O-Palmitoyltransferase
   CoA + Vaccenyl carnitine ⇌ l-carnitine + cis-vaccenoyl CoA  (cytosol)
   Genes: Cpt1a or Cpt1c or Cpt1b

504. Carnitine O-Palmitoyltransferase
   l-carnitine + (7Z)-octadecenoyl-CoA ⇌ CoA + octadecenoylcarnitine(11)  (cytosol)
   Genes: Cpt1a or Cpt1c or Cpt1b

505. Carnitine O-Palmitoyltransferase
   CoA + nonadecanoylcarnitine ⇌ l-carnitine + nonadecanoyl coenzyme a  (cytosol)
   Genes: Cpt1a or Cpt1c or Cpt1b

506. Long-Chain-Fatty-Acid Coenzyme A Ligase
   atp c10h12n5o13p3 + CoA + nonadecanoic acid ⇌ amp c10h12n5o7p + diphosphate + nonadecanoyl coenzyme a  (cytosol)
   Genes: Acsl4 or Acsbg1 or Acsl3 or Acsbg2 or Slc27a2 or Acsl1 or Acsl6 or Acsl5

507. Palmitoyl Coenzyme A Hydrolase
   h2o + nonadecanoyl coenzyme a → H+ + CoA + nonadecanoic acid  (cytosol)
   Genes: LOC100753222 or LOC100753824 or Acot7 or Baat or LOC100756541 or Them5 or Them4 or LOC100772859 or LOC100773433 or LOC118238884

508. Very-Long-Chain 3-Oxoacyl Coenzyme A Synthase
   H+ + malonyl coa c24h33n7o19p3s + nonadecanoyl coenzyme a → co2 + CoA + 3-oxoheneicosanoyl coenzyme a  (cytosol)
   Genes: Elovl5 or Elovl1 or Elovl4 or Elovl3 or Elovl7 or LOC100763438 or Elovl2

509. Very-Long-Chain 3-Oxoacyl Coenzyme A Reductase
   H+ + NADPH + 3-oxoheneicosanoyl coenzyme a → NADP+ + 3-hydroxyheneicosanoyl coenzyme a  (cytosol)
   Genes: Hsd17b12

510. Very-Long-Chain (3R)-3-Hydroxyacyl Coenzyme A Dehydratase
   3-hydroxyheneicosanoyl coenzyme a → h2o + (2e)-heneicosenoyl coenzyme a  (cytosol)
   Genes: Hacd3 or Higd2a or Hacd1 or Hacd4 or Hacd2

511. Very-Long-Chain Enoyl Coenzyme A Reductase
   H+ + NADPH + (2e)-heneicosenoyl coenzyme a → NADP+ + heneicosanoyl coenzyme a  (cytosol)
   Genes: Tecr or Tecrl

512. Long-Chain-Fatty-Acid Coenzyme A Ligase
   atp c10h12n5o13p3 + CoA + heneicosanoic acid ⇌ amp c10h12n5o7p + diphosphate + heneicosanoyl coenzyme a  (cytosol)
   Genes: Acsl4 or Acsbg1 or Acsl3 or Acsbg2 or Slc27a2 or Acsl1 or Acsl6 or Acsl5

513. Palmitoyl Coenzyme A Hydrolase
   h2o + heneicosanoyl coenzyme a → H+ + CoA + heneicosanoic acid  (cytosol)
   Genes: LOC100753222 or LOC100753824 or Acot7 or Baat or LOC100756541 or Them5 or Them4 or LOC100772859 or LOC100773433 or LOC118238884

514. Carnitine O-Palmitoyltransferase
   CoA + heneicosanoylcarnitine ⇌ l-carnitine + heneicosanoyl coenzyme a  (cytosol)
   Genes: Cpt1a or Cpt1c or Cpt1b

515. Carnitine O-Palmitoyltransferase
   l-carnitine + 13z-eicosenoyl coenzyme a ⇌ CoA + eicosenoylcarnitine(7)  (cytosol)
   Genes: Cpt1a or Cpt1c or Cpt1b

516. Carnitine O-Palmitoyltransferase
   l-carnitine + 11-cis-eicosenoyl-coa ⇌ CoA + eicosenoylcarnitine(9)  (cytosol)
   Genes: Cpt1a or Cpt1c or Cpt1b

517. Carnitine O-Palmitoyltransferase
   l-carnitine + 9z-eicosenoyl coenzyme a ⇌ CoA + eicosenoylcarnitine(11)  (cytosol)
   Genes: Cpt1a or Cpt1c or Cpt1b

518. Carnitine O-Palmitoyltransferase
   l-carnitine + 8z,11z-eicosadienoyl coenzyme a ⇌ CoA + 8z,11z-eicosadienoylcarnitine  (cytosol)
   Genes: Cpt1a or Cpt1c or Cpt1b

519. Carnitine O-Palmitoyltransferase
   l-carnitine + 5z,8z,11z-eicosatrienoyl coenzyme a ⇌ CoA + 5z,8z,11z-eicosatrienoylcarnitine  (cytosol)
   Genes: Cpt1a or Cpt1c or Cpt1b

520. Carnitine O-Palmitoyltransferase
   CoA + docosanoylcarnitine ⇌ l-carnitine + docosanoyl coenzyme a  (cytosol)
   Genes: Cpt1a or Cpt1c or Cpt1b

521. Carnitine O-Palmitoyltransferase
   l-carnitine + Docosenoyl-CoA ⇌ CoA + docosenoylcarnitine  (cytosol)
   Genes: Cpt1a or Cpt1c or Cpt1b

522. Carnitine O-Palmitoyltransferase
   l-carnitine + 11z-docosenoyl coenzyme a ⇌ CoA + docosenoylcarnitine(11)  (cytosol)
   Genes: Cpt1a or Cpt1c or Cpt1b

523. Carnitine O-Palmitoyltransferase
   CoA + octadecatrienoylcarnitine ⇌ l-carnitine + (9Z,12Z,15Z-Octadecatrienoyl) coenzyme A  (cytosol)
   Genes: Cpt1a or Cpt1c or Cpt1b

524. Carnitine O-Palmitoyltransferase
   l-carnitine + 11z,14z,17z-eicosatrienoyl coenzyme a ⇌ CoA + 11z,14z,17z-eicosatrienoylcarnitine  (cytosol)
   Genes: Cpt1a or Cpt1c or Cpt1b

525. Carnitine O-Palmitoyltransferase
   l-carnitine + 13z,16z,19z-docosatrienoyl coenzyme a ⇌ CoA + 13z,16z,19z-docosatrienoylcarnitine  (cytosol)
   Genes: Cpt1a or Cpt1c or Cpt1b

526. Carnitine O-Palmitoyltransferase
   l-carnitine + all-cis-10,13,16,19-docosatetraenoyl-coa ⇌ CoA + 10z,13z,16z,19z-docosatetraenoylcarnitine  (cytosol)
   Genes: Cpt1a or Cpt1c or Cpt1b

527. Carnitine O-Palmitoyltransferase
   l-carnitine + cis,cis-11,14-eicosadienoyl-coa ⇌ CoA + 11z,14z-eicosadienoylcarnitine  (cytosol)
   Genes: Cpt1a or Cpt1c or Cpt1b

528. Carnitine O-Palmitoyltransferase
   l-carnitine + 13z,16z-docosadienoyl coenzyme a ⇌ H+ + CoA + 13z,16z-docosadienoylcarnitine  (cytosol)
   Genes: Cpt1a or Cpt1c or Cpt1b

529. Carnitine O-Palmitoyltransferase
   l-carnitine + cis,cis,cis-10,13,16-docosatrienoyl-coa ⇌ CoA + 10z,13z,16z-docosatrienoylcarnitine  (cytosol)
   Genes: Cpt1a or Cpt1c or Cpt1b

530. carnitine fatty-acyl transferase
   l-carnitine + heptadecanoyl coa ⇌ CoA + heptadecanoyl carnitine  (cytosol)
   Genes: Cpt1c or Cpt1b or Cpt1a

531. heptadecanoate transport into the mitochondria
   heptadecanoyl carnitine [cytosol] → heptadecanoyl carnitine [mitochondrion]
   Genes: Slc25a20

532. heptadecanoate transport into the mitochondria
   CoA + heptadecanoyl carnitine → l-carnitine + heptadecanoyl coa  (mitochondrion)
   Genes: Cpt2

533. acyl-CoA dehydrogenase (n-C17:0)
   FAD + heptadecanoyl coa → FADH2 + (2e)-heptadecenoyl-coa  (mitochondrion)
   Genes: Acadm or Acadl or Acadvl or Acad9

534. 3-hydroxyacyl-CoA dehydratase (n-C17:0)
   h2o + (2e)-heptadecenoyl-coa → 3-hydroxyheptadecanoyl-coa  (mitochondrion)
   Genes: Hadha

535. 3-hydroxyacyl-CoA dehydrogenase (n-C17:0)
   NAD+ + 3-hydroxyheptadecanoyl-coa → H+ + NADH + 3-oxoheptadecanoyl-coa  (mitochondrion)
   Genes: Hsd17b10 or Hadha or Hadh

536. acetyl-CoA C-acyltransferase (n-C17:0)
   CoA + 3-oxoheptadecanoyl-coa → acetyl-coa + pentadecanoyl coenzyme a  (mitochondrion)
   Genes: Acaa2 or Hadhb

537. acyl-CoA dehydrogenase (n-C15:0)
   FAD + pentadecanoyl coenzyme a → FADH2 + (2e)-pentadecenoyl coenzyme a  (mitochondrion)
   Genes: Acadm or Acadl or Acadvl or Acad9

538. 3-hydroxyacyl-CoA dehydratase (n-C15:0)
   h2o + (2e)-pentadecenoyl coenzyme a → 3-hydroxypentadecanoyl coenzyme a  (mitochondrion)
   Genes: Hadha

539. 3-hydroxyacyl-CoA dehydrogenase (n-C15:0)
   NAD+ + 3-hydroxypentadecanoyl coenzyme a → H+ + NADH + 3-oxoisopentadecanoyl-CoA(4-)  (mitochondrion)
   Genes: Hadha or Hadh

540. acetyl-CoA C-acyltransferase (n-C15:0)
   CoA + 3-oxoisopentadecanoyl-CoA(4-) → acetyl-coa + tridecanoyl coenzyme a  (mitochondrion)
   Genes: Hadha or Hadhb or Acaa2

541. acyl-CoA dehydrogenase (n-C13:0)
   FAD + tridecanoyl coenzyme a → FADH2 + (2e)-tridecenoyl-coa  (mitochondrion)
   Genes: Acadm or Acadl or Acadvl or Acad9

542. 3-hydroxyacyl-CoA dehydratase (n-C13:0)
   h2o + (2e)-tridecenoyl-coa → 3-hydroxytridecanoyl-coa  (mitochondrion)
   Genes: Hadha or Echs1

543. 3-hydroxyacyl-CoA dehydrogenase (n-C13:0)
   NAD+ + 3-hydroxytridecanoyl-coa → H+ + NADH + 3-oxotridecanoyl-coa  (mitochondrion)
   Genes: Hsd17b10 or Hadha or Hadh

544. acetyl-CoA C-acyltransferase (n-C13:0)
   CoA + 3-oxotridecanoyl-coa → acetyl-coa + undecanoyl coenzyme a  (mitochondrion)
   Genes: Hadha or Hadhb or Acaa2

545. acyl-CoA dehydrogenase (n-C11:0)
   FAD + undecanoyl coenzyme a → FADH2 + (2e)-undecenoyl-coa  (mitochondrion)
   Genes: Acadm or Acadl or Acadvl or Acad9

546. 3-hydroxyacyl-CoA dehydratase (n-C11:0)
   h2o + (2e)-undecenoyl-coa → 3-hydroxyundecanoyl-coa  (mitochondrion)
   Genes: Hadha or Echs1

547. 3-hydroxyacyl-CoA dehydrogenase (n-C11:0)
   NAD+ + 3-hydroxyundecanoyl-coa → H+ + NADH + 3-oxoundecanoyl-coa  (mitochondrion)
   Genes: Hsd17b10 or Hadha or Hadh

548. acetyl-CoA C-acyltransferase (n-C11:0)
   CoA + 3-oxoundecanoyl-coa → acetyl-coa + nonanoyl coenzyme a  (mitochondrion)
   Genes: Acaa2 or Hadhb

549. acyl-CoA dehydrogenase (n-C9:0)
   FAD + nonanoyl coenzyme a → FADH2 + (2e)-nonenoyl-coa  (mitochondrion)
   Genes: Acadm or Acadl or Acadvl or Acad9

550. 3-hydroxyacyl-CoA dehydratase (n-C9:0)
   h2o + (2e)-nonenoyl-coa → (3R)-hydroxynonanoyl-CoA  (mitochondrion)
   Genes: Hadha

551. 3-hydroxyacyl-CoA dehydrogenase (n-C9:0)
   NAD+ + (3R)-hydroxynonanoyl-CoA → H+ + NADH + 3-oxononanoyl-coa  (mitochondrion)
   Genes: Hadha or Hadh

552. acetyl-CoA C-acyltransferase (n-C9:0)
   CoA + 3-oxononanoyl-coa → acetyl-coa + heptanoyl coenzyme a  (mitochondrion)
   Genes: Acaa2 or Hadhb

553. acyl-CoA dehydrogenase (n-C7:0)
   FAD + heptanoyl coenzyme a → FADH2 + (2e)-heptenoyl-coa  (mitochondrion)
   Genes: Acadm or Acadl or Acadvl or Acad9

554. 3-hydroxyacyl-CoA dehydratase (n-C7:0)
   h2o + (2e)-heptenoyl-coa → 3-hydroxyheptanoyl-coa  (mitochondrion)
   Genes: Hadha

555. 3-hydroxyacyl-CoA dehydrogenase (n-C7:0)
   NAD+ + 3-hydroxyheptanoyl-coa → H+ + NADH + 3-oxoheptanoyl-coa  (mitochondrion)
   Genes: Hadha or Hadh

556. acetyl-CoA C-acyltransferase (n-C7:0)
   CoA + 3-oxoheptanoyl-coa → acetyl-coa + pentanoyl coenzyme a  (mitochondrion)
   Genes: Acaa2 or Hadhb

557. acyl-CoA dehydrogenase (n-C5:0)
   FAD + pentanoyl coenzyme a → FADH2 + (2e)-pentenoyl-coa  (mitochondrion)
   Genes: Acadm or Acadl or Acadvl or Acad9

558. 3-hydroxyacyl-CoA dehydratase (n-C5:0)
   h2o + (2e)-pentenoyl-coa → (S)-3-hydroxypentanoyl-CoA  (mitochondrion)
   Genes: Hadha

559. 3-hydroxyacyl-CoA dehydrogenase (n-C5:0)
   NAD+ + (S)-3-hydroxypentanoyl-CoA → H+ + NADH + 3-oxopentanoyl-coa  (mitochondrion)
   Genes: Hadha or Hadh

560. acetyl-CoA C-acyltransferase (n-C5:0)
   CoA + 3-oxopentanoyl-coa → acetyl-coa + propanoyl-coa  (mitochondrion)
   Genes: Acaa2 or Hadhb

561. Enoyl Coenzyme A Hydratase
   h2o + (2e)-heptadecenoyl-coa → 3-hydroxyheptadecanoyl-coa  (mitochondrion)
   Genes: Hadha or Echs1

562. Beta oxidation of long chain fatty acid (odd chain)
   h2o + CoA + NAD+ + FAD + heptadecanoyl coa → acetyl-coa + H+ + NADH + FADH2 + pentadecanoyl coenzyme a  (mitochondrion)
   Genes: (Acadl or Acadvl or Acad9) and Hadha and Hadhb

563. Dehydrogenation of Heptadecanoyl Coa
   FAD + heptadecanoyl coa → FADH2 + trans-2-heptadecenoyl-CoA(4-)  (mitochondrion)
   Genes: Acadl

564. Hydrolysis of Heptadecenoyl Coa
   h2o + trans-2-heptadecenoyl-CoA(4-) → CoA + H+ + trans-delta-2-heptadecanoic acid  (mitochondrion)
   Genes: LOC100753522 or Acot7 or LOC100761464 or Acot13

565. carnitine O-palmitoyltransferase
   l-carnitine + Lignoceroyl coenzyme A ⇌ CoA + Tetracosanoyl-carnitine  (cytosol)
   Genes: Cpt1c or Cpt1b or Cpt1a

566. transport into the mitochondria (carnitine)
   Tetracosanoyl-carnitine [cytosol] → Tetracosanoyl-carnitine [mitochondrion]
   Genes: Slc25a20

567. transport into the mitochondria (carnitine)
   CoA + Tetracosanoyl-carnitine → l-carnitine + Lignoceroyl coenzyme A  (mitochondrion)
   Genes: Cpt2

568. RE0579
   h2o + Lignoceroyl coenzyme A ⇌ CoA + H+ + lignocerate; tetracosanoic acid  (mitochondrion)
   Genes: LOC100772859 or Acot7

569. carnitine O-palmitoyltransferase
   l-carnitine + 6Z,9Z-octadecadienoyl-CoA ⇌ CoA + linoelaidyl carnitine  (cytosol)
   Genes: Cpt1b or Cpt1a or Cpt1c

570. transport into the mitochondria (carnitine)
   linoelaidyl carnitine [cytosol] → linoelaidyl carnitine [mitochondrion]
   Genes: Slc25a20

571. carnitine transferase
   CoA + linoelaidyl carnitine → l-carnitine + 6Z,9Z-octadecadienoyl-CoA  (mitochondrion)
   Genes: Cpt2

572. acyl-CoA dehydrogenase (n-6,C18:2)
   FAD + 6Z,9Z-octadecadienoyl-CoA → FADH2 + trans,trans,trans-2,9,12-octadecatrienoyl-coa  (mitochondrion)
   Genes: Acadm or Acadl or Acadvl or Acad9

573. 3-hydroxyacyl-CoA dehydratase (n-6,C18:2)
   h2o + trans,trans,trans-2,9,12-octadecatrienoyl-coa → (3S)-3-Hydroxylinoleoyl-CoA  (mitochondrion)
   Genes: Hadha

574. 3-hydroxyacyl-CoA dehydrogenase (n-6,C18:2)
   NAD+ + (3S)-3-Hydroxylinoleoyl-CoA → H+ + NADH + 3-oxo-(9E,12E)-octadecadienoyl-CoA  (mitochondrion)
   Genes: Hsd17b10 or Hadha or Hadh

575. acetyl-CoA C-acyltransferase (n-6,C18:2)
   CoA + 3-oxo-(9E,12E)-octadecadienoyl-CoA → acetyl-coa + trans7,10-hexadecadienoyl coenzyme a  (mitochondrion)
   Genes: Acaa2 or Hadhb

576. acyl-CoA dehydrogenase (n-6,C16:2)
   FAD + trans7,10-hexadecadienoyl coenzyme a → FADH2 + trans,trans,trans-2,7,10-hexadecatrienoyl-coa  (mitochondrion)
   Genes: Acadm or Acadl or Acadvl or Acad9

577. 3-hydroxyacyl-CoA dehydratase (n-6,C16:2)
   h2o + trans,trans,trans-2,7,10-hexadecatrienoyl-coa → (S)-3-Hydroxy-7Z,10Z-Hexadecadienoyl-CoA  (mitochondrion)
   Genes: Hadha

578. 3-hydroxyacyl-CoA dehydrogenase (n-6,C16:2)
   NAD+ + (S)-3-Hydroxy-7Z,10Z-Hexadecadienoyl-CoA → H+ + NADH + 3-Oxo-7Z,10Z-Hexadecadienoyl-CoA  (mitochondrion)
   Genes: Hsd17b10 or Hadha or Hadh

579. acetyl-CoA C-acyltransferase (n-6,C16:2)
   CoA + 3-Oxo-7Z,10Z-Hexadecadienoyl-CoA → acetyl-coa + trans5,8tetradecadienoyl coenzyme a  (mitochondrion)
   Genes: Acaa2 or Hadhb

580. acyl-CoA dehydrogenase (n-6,C14:2)
   FAD + trans5,8tetradecadienoyl coenzyme a → FADH2 + trans,trans,trans-2,5,8-tetradecatrienoyl-coa  (mitochondrion)
   Genes: Acadm or Acadl or Acadvl or Acad9

581. 3-hydroxyacyl-CoA dehydratase (n-6,C14:2)
   h2o + trans,trans,trans-2,5,8-tetradecatrienoyl-coa → (S)-3-hydroxy-(5E,8E)-tetradecadienoyl-CoA  (mitochondrion)
   Genes: Hadha

582. 3-hydroxyacyl-CoA dehydrogenase (n-6,C14:2)
   NAD+ + (S)-3-hydroxy-(5E,8E)-tetradecadienoyl-CoA → H+ + NADH + (S)-3-hydroxy-(5E,8E)-tetradecadienoyl-CoA  (mitochondrion)
   Genes: Hsd17b10 or Hadha or Hadh

583. acetyl-CoA C-acyltransferase (n-6,C14:2)
   CoA + (S)-3-hydroxy-(5E,8E)-tetradecadienoyl-CoA → acetyl-coa + trans 3,6 dodecadienoyl coenzyme a  (mitochondrion)
   Genes: Acaa2 or Hadhb

584. Dodecenoyl-CoA isomerase (n-6,C12:2)
   trans 3,6 dodecadienoyl coenzyme a ⇌ trans 2,6 dodecadienoyl coenzyme a  (mitochondrion)
   Genes: Eci1

585. 3-hydroxyacyl-CoA dehydratase (n-6,C12:1)
   h2o + trans 2,6 dodecadienoyl coenzyme a → (3s)-3-hydroxydodec-cis-6-enoyl-coa  (mitochondrion)
   Genes: Hadha

586. Hydrolysis of Trans7, 10-Hexadecadienoylcoa to 7Z, 10Z-Hexadecadienoic Acid
   h2o + trans7,10-hexadecadienoyl coenzyme a → CoA + H+ + 7z,10z-hexadecadienoic acid  (mitochondrion)
   Genes: Acot13

587. 3-hydroxyacyl-CoA dehydrogenase (n-6,C18:2)
   NAD+ + (3S)-3-Hydroxylinoleoyl-CoA → H+ + NADH + 3-oxolinoleoyl-coa; 3-oxo-(9z,12z)-9,12-octadecadienoyl coa  (mitochondrion)
   Genes: Hadha

588. acetyl-CoA C-acyltransferase (n-6,C18:2)
   CoA + 3-oxolinoleoyl-coa; 3-oxo-(9z,12z)-9,12-octadecadienoyl coa → acetyl-coa + cis,cis-palmito-7,10-dienoyl coenzyme a  (mitochondrion)
   Genes: Acaa2 or Hadhb

589. Beta oxidation of fatty acid
   h2o + CoA + NAD+ + FAD + cis,cis-palmito-7,10-dienoyl coenzyme a → acetyl-coa + H+ + NADH + FADH2 + cis,cis-myristo-5,8-dienoyl coenzyme a  (mitochondrion)
   Genes: (Acadvl or Acadl) and Hadha and Hadhb

Subsystem: FATTY ACID METABOLISM